A KEGG organism pathway
Organism: Microbacterium sp. HA-8 (Prokaryotes > Bacteria > Actinomycetota > Microbacterium)
Projected from a reference pathway through KEGG orthologs, so not all of it need apply to this organism.

Reaction sequence 1 (genes listed for only part of it):
1. D-Glucose 1-phosphate => UDP-glucose. UTP + D-Glucose 1-phosphate <=> Diphosphate + UDP-glucose (R00289, EC 2.7.7.9). Catalysed by UTP--glucose-1-phosphate uridylyltransferase: galU (AB2L57_05620).
2. UDP-glucose => Amylose. UDP-glucose + Amylose <=> UDP + Amylose (R00292, EC 2.4.1.11). Catalysed by glycogen synthase: AB2L57_05505.
3. From the substrate of step 1: D-Glucose 1-phosphate => ADP-glucose. ATP + D-Glucose 1-phosphate <=> Diphosphate + ADP-glucose (R00948, EC 2.7.7.27). Catalysed by glucose-1-phosphate adenylyltransferase: AB2L57_08920.
4. ADP-glucose => Amylose. Reaction R02421. No gene is listed for this step.
5. Amylose <=> Starch (R02110, EC 2.4.1.18). Catalysed by 1,4-alpha-glucan branching enzyme: glgB (AB2L57_10235).

Reaction sequence 2 (genes listed for only part of it):
1. D-Glucose 1-phosphate => ADP-glucose. Reaction R00948 (AB2L57_08920), as in step 3 of reaction sequence 1.
2. ADP-glucose => Amylose. Reaction R02421. No gene is listed for this step.
3. Amylose => Starch. Reaction R02110 (glgB), as in step 5 of reaction sequence 1.
4. Starch => Maltodextrin. Starch + n H2O <=> (n+1) Maltodextrin (R11261, EC 3.2.1.68). Catalysed by isoamylase: glgX (AB2L57_02535), glgX (AB2L57_10245).
5. Maltodextrin <=> 1-alpha-D-[(1->4)-alpha-D-Glucosyl](n-1)-alpha-D-glucopyranoside (R01824, EC 5.4.99.15). Catalysed by (1->4)-alpha-D-glucan 1-alpha-D-glucosylmutase: treY (AB2L57_02540).
6. 1-alpha-D-[(1->4)-alpha-D-Glucosyl](n-1)-alpha-D-glucopyranoside => alpha,alpha-Trehalose. 1-alpha-D-[(1->4)-alpha-D-Glucosyl](n-1)-alpha-D-glucopyranoside + H2O <=> alpha,alpha-Trehalose + Maltodextrin (R11256, EC 3.2.1.141). Catalysed by maltooligosyltrehalose trehalohydrolase: treZ (AB2L57_02545).

Reaction sequence 3:
1. Starch => D-Glucose 1-phosphate. Starch + Orthophosphate <=> Amylose + D-Glucose 1-phosphate (R02111, EC 2.4.1.1). Catalysed by glycogen phosphorylase: glgP (AB2L57_08280).
2. D-Glucose 1-phosphate <=> D-Glucose 6-phosphate (R08639, EC 5.4.2.2). Catalysed by phosphoglucomutase: pgm (AB2L57_15945).

Further reactions:
* D-Glucose 1-phosphate => CDP-glucose. CTP + D-Glucose 1-phosphate <=> Diphosphate + CDP-glucose (R00956, EC 2.7.7.33). Catalysed by glucose-1-phosphate cytidylyltransferase: AB2L57_03000.
* D-Glucose => D-Glucose 6-phosphate. ATP + D-Glucose <=> ADP + D-Glucose 6-phosphate (R00299, EC 2.7.1.2). Catalysed by glucokinase: AB2L57_04935, AB2L57_08360.
* D-Glucose 6-phosphate <=> D-Fructose 6-phosphate (R00771, EC 5.3.1.9). Catalysed by glucose-6-phosphate isomerase: AB2L57_08805.
* UDP-glucose + D-Glucose 6-phosphate => alpha,alpha'-Trehalose 6-phosphate. UDP-glucose + alpha-D-Glucose 6-phosphate <=> UDP + alpha,alpha'-Trehalose 6-phosphate (R02737, EC 2.4.1.15). Catalysed by trehalose 6-phosphate synthase: AB2L57_09730.
* alpha,alpha'-Trehalose 6-phosphate => alpha,alpha-Trehalose. alpha,alpha'-Trehalose 6-phosphate + H2O <=> alpha,alpha-Trehalose + Orthophosphate (R02778, EC 3.1.3.12). Catalysed by trehalose 6-phosphate phosphatase: otsB (AB2L57_09735).
* D-Glucose 1-phosphate + ADP-glucose => alpha-Maltose 1-phosphate. ADP-glucose + D-Glucose 1-phosphate <=> ADP + alpha-Maltose 1-phosphate (R11530, EC 2.4.1.342). Catalysed by alpha-maltose-1-phosphate synthase: glgA (AB2L57_08925).
* alpha-Maltose 1-phosphate => Amylose. alpha-Maltose 1-phosphate + Amylose(n) <=> Orthophosphate + Amylose(n+2) (R09994, EC 2.4.99.16). Catalysed by starch synthase (maltosyl-transferring): AB2L57_10240.
* Cellobiose => D-Glucose. Cellobiose + H2O <=> 2 D-Glucose (R00306, EC 3.2.1.21). Catalysed by beta-glucosidase: AB2L57_15970; beta-glucosidase: AB2L57_00630, AB2L57_15140.
* Cellobiose => 6-Phospho-beta-D-glucosyl-(1,4)-D-glucose. Protein N(pi)-phospho-L-histidine + Cellobiose <=> Protein histidine + 6-Phospho-beta-D-glucosyl-(1,4)-D-glucose (R11172, EC 2.7.1.205). Catalysed by cellobiose PTS system EIIB component: AB2L57_13605.
* Cellulose => Cellodextrin. Cellulose + H2O <=> Cellulose + Cellodextrin (R11307, EC 3.2.1.4). Catalysed by endoglucanase: AB2L57_03085.
* Cellodextrin => Cellobiose + D-Glucose. Cellodextrin + (n-2) H2O <=> (n-2) D-Glucose + Cellobiose (R02887, EC 3.2.1.21). Catalysed by beta-glucosidase: AB2L57_15970; beta-glucosidase: AB2L57_00630, AB2L57_15140.
* Cellodextrin <=> Cellobiose (R11308, EC 3.2.1.4). Catalysed by endoglucanase: AB2L57_03085.
* Maltose => D-Glucose. Maltose + H2O <=> 2 D-Glucose (R00028, EC 3.2.1.20). Catalysed by alpha-glucosidase: AB2L57_00425.
* Maltose => alpha-Maltose 1-phosphate. ATP + Maltose <=> ADP + alpha-Maltose 1-phosphate (R09945, EC 2.7.1.175). Catalysed by maltokinase: AB2L57_12275.
* Sucrose => D-Glucose + D-Fructose. Sucrose + H2O <=> D-Fructose + D-Glucose (R00801, EC 3.2.1.20, 3.2.1.26). Catalysed by alpha-glucosidase: AB2L57_00425; beta-fructofuranosidase: AB2L57_17205.
* D-Fructose => D-Fructose 6-phosphate. ATP + D-Fructose <=> ADP + D-Fructose 6-phosphate (R00760, EC 2.7.1.4). Catalysed by fructokinase: AB2L57_03840, AB2L57_14745, AB2L57_17260.
* Sucrose 6-phosphate => D-Fructose + D-Glucose 6-phosphate. Sucrose 6-phosphate + H2O <=> D-Fructose + D-Glucose 6-phosphate (R03921, EC 3.2.1.26). Catalysed by beta-fructofuranosidase: AB2L57_17205.
* Sucrose => D-Fructose + Amylose. Sucrose + Amylose <=> D-Fructose + Amylose (R01823, EC 2.4.1.4). Catalysed by amylosucrase: AB2L57_03500.
* beta-D-Glucoside => D-Glucose. beta-D-Glucoside + H2O <=> D-Glucose + ROH (R03527, EC 3.2.1.21). Catalysed by beta-glucosidase: AB2L57_15970; beta-glucosidase: AB2L57_00630, AB2L57_15140.

Name of this pathway: Starch and sucrose metabolism - Microbacterium sp. HA-8
KEGG pathway mici00500
Class: Metabolism > Carbohydrate metabolism

Modules complete in this genome:
* Glycogen biosynthesis, glucose-1P => glycogen/starch (M00854)
